L_lactis_3A (DriesClose/Validation-PaRMMoSaHN): S-methyl-5-thio-alpha-D-ribose 1-phosphate degradation III
Organism: an organism or community that the file does not name
3 reactions and 4 genes.

reaction | equation | compartment | EC | gene rule | PMID
O-acetyl-L-homoserine:methanethiol 3-amino-3-carboxypropyltransferase | MTTL + O-Acetyl-L-homoserine => H+ + L-Methionine + Acetate | cytosol | 2.5.1.49 | EABAIN_00305 or EABAIN_04230 | -
O-acetyl-L-homoserine:hydrogen sulfide S-(3-amino-3-carboxypropyl)transferase | O-Acetyl-L-homoserine + H2S => Acetate + Homocysteine | cytosol | 2.5.1.49 | EABAIN_00305 or EABAIN_04230 | -
O3-acetyl-L-serine:thiosulfate 2-amino-2-carboxyethyltransferase (reducing, L-cysteine-forming) | O-Acetyl-L-serine + H2S2O3 + trdrd => H+ + Acetate + L-Cysteine + Sulfite + trdox | cytosol | 2.5.1.49 | EABAIN_00305 or EABAIN_02550 or EABAIN_04230 or EABAIN_04235 | -

Genes: EABAIN_00305, EABAIN_04230, EABAIN_02550, EABAIN_04235